Glyoxylate and dicarboxylate metabolism in Bacillus cereus NVH0597 99
Subsystem of AGORA2 Bacillus cereus NVH0597 99, a genome-scale metabolic model of Bacillus cereus NVH0597 99, version 2.01. It holds 13 reactions and 27 genes.

1. 2-Hydroxy-3-oxoadipate glyoxylate-lyase (carboxylating)
   2-Hydroxy-3-oxoadipate + Carbon dioxide <-> 2-Oxoglutarate + glyoxylate + proton  (cytosol)
   Genes: WP_001991336.1 or BC059799_RS22035

2. Glyoxylate Oxidase
   glyoxylate + Water + Nicotinamide adenine dinucleotide -> 2 proton + Nicotinamide adenine dinucleotide - reduced + oxalate(2-)  (cytosol)
   Genes: WP_001990952.1 or WP_000716439.1 or WP_000958324.1 or BC059799_RS05695 or BC059799_RS18090

3. Glyoxylate:NADP+ oxidoreductase (CoA-oxalylating)
   Coenzyme A + glyoxylate + Nicotinamide adenine dinucleotide phosphate <-> Nicotinamide adenine dinucleotide phosphate - reduced + oxalyl-CoA  (cytosol)
   Genes: WP_002195074.1 or WP_001081142.1

4. Glyoxylate synthase, reversible, EC 2.3.3.9
   Coenzyme A + proton + L-malate <-> Acetyl-CoA + glyoxylate + Water  (cytosol)
   Genes: BC059799_RS00725

5. Glycolate dehydrogenase (NAD), EC 1.1.1.26
   glyoxylate + proton + Nicotinamide adenine dinucleotide - reduced -> glycolate + Nicotinamide adenine dinucleotide  (cytosol)
   Genes: ((BC059799_RS26260 or BC059799_RS17490) and (BC059799_RS17490 or BC059799_RS26260)) or (BC059799_RS26260 or BC059799_RS17490)

6. Glycolate oxidase, EC 1.1.3.15
   glycolate + O2 -> glyoxylate + Hydrogen peroxide  (cytosol)
   Genes: WP_001990939.1 or (unknown gene and BC059799_RS18035)

7. Glycolate Dehydrogenase (NADP), EC 1.1.1.79
   glyoxylate + proton + Nicotinamide adenine dinucleotide phosphate - reduced -> glycolate + Nicotinamide adenine dinucleotide phosphate  (cytosol)
   Genes: (BC059799_RS26260 or BC059799_RS17490) and (BC059799_RS26260 or BC059799_RS17490)

8. (R)-3-Hydroxybutanoyl-CoA:NADP+ oxidoreductase
   (R)-3-hydroxybutanoyl-CoA(4-) + Nicotinamide adenine dinucleotide phosphate <-> Acetoacetyl-CoA + proton + Nicotinamide adenine dinucleotide phosphate - reduced  (cytosol)
   Genes: (BC059799_RS17935 or WP_000250412.1) or (BC059799_RS17935 or WP_000250412.1)

9. Formate Dehydrogenase, EC 1.2.1.2
   Formate + Nicotinamide adenine dinucleotide -> Carbon dioxide + Nicotinamide adenine dinucleotide - reduced  (cytosol)
   Genes: (BC059799_RS05790 or BC059799_RS21735) or (BC059799_RS21730 or BC059799_RS05775)

10. Phosphoglycolate Phosphatase, EC 3.1.3.18
   2-phosphonatoglycolate(3-) + Water -> glycolate + hydrogenphosphate  (cytosol)
   Genes: BC059799_RS12475 or WP_000288823.1 or WP_001988889.1

11. (R,R)-tartrate carboxy-lyase (D-glycerate-forming), EC 4.1.1.73
   proton + L-tartrate <-> Carbon dioxide + D-glycerate  (cytosol)
   Genes: BC059799_RS13115 or WP_001229805.1 or BC059799_RS13100

12. tartronate semialdehyde reductase, NADP, EC 1.1.1.60
   2-Hydroxy-3-oxopropanoate + proton + Nicotinamide adenine dinucleotide phosphate - reduced <-> D-glycerate + Nicotinamide adenine dinucleotide phosphate  (cytosol)
   Genes: BC059799_RS08000 or BC059799_RS08000

13. tartronate semialdehyde reductase irreversible
   2-Hydroxy-3-oxopropanoate + proton + Nicotinamide adenine dinucleotide - reduced -> D-glycerate + Nicotinamide adenine dinucleotide  (cytosol)
   Genes: BC059799_RS08000 or BC059799_RS08000